# Pantothenate and CoA biosynthesis - Alkalihalobacillus sp. AL-G
KEGG pathway alkg00770
Organism: Alkalihalobacillus sp. AL-G (Prokaryotes > Bacteria > Bacilli > Alkalihalobacillus)
Derived from the reference map by orthology, which does not show that the pathway is active here.
Only part of this genome's gene assignments is listed here.
Class: Metabolism > Metabolism of cofactors and vitamins

[Pantothenate biosynthesis, valine/L-aspartate => pantothenate (module M00119, complete in this genome)]
1. L-Valine <=> 3-Methyl-2-oxobutanoic acid. L-Valine + 2-Oxoglutarate <=> 3-Methyl-2-oxobutanoic acid + L-Glutamate (R01214, EC 2.6.1.42). Catalysed by branched-chain amino acid aminotransferase: ilvE (MOJ78_01785).
2. 3-Methyl-2-oxobutanoic acid => 2-Dehydropantoate. 5,10-Methylenetetrahydrofolate + 3-Methyl-2-oxobutanoic acid + H2O <=> Tetrahydrofolate + 2-Dehydropantoate (R01226, EC 2.1.2.11). Catalysed by 3-methyl-2-oxobutanoate hydroxymethyltransferase: panB (MOJ78_12195).
3. 2-Dehydropantoate <=> (R)-Pantoate. Reaction R02472.
4. New starting compound: L-Aspartate => beta-Alanine. L-Aspartate <=> beta-Alanine + CO2 (R00489, EC 4.1.1.11). Catalysed by aspartate 1-decarboxylase: panD (MOJ78_12185).
5. (R)-Pantoate + beta-Alanine => Pantothenate. ATP + (R)-Pantoate + beta-Alanine <=> AMP + Diphosphate + Pantothenate (R02473, EC 6.3.2.1). Catalysed by pantoate--beta-alanine ligase: panC (MOJ78_12190).

[Coenzyme A biosynthesis, pantothenate => CoA (module M00120, complete in this genome)]
1. Pantothenate => D-4'-Phosphopantothenate. Reaction R03018.
2. D-4'-Phosphopantothenate => (R)-4'-Phosphopantothenoyl-L-cysteine. CTP + D-4'-Phosphopantothenate + L-Cysteine <=> CMP + Diphosphate + (R)-4'-Phosphopantothenoyl-L-cysteine (R04231, EC 6.3.2.5). Catalysed by phosphopantothenoylcysteine decarboxylase / phosphopantothenate---cysteine ligase: coaBC (MOJ78_09550).
3. (R)-4'-Phosphopantothenoyl-L-cysteine => Pantetheine 4'-phosphate. (R)-4'-Phosphopantothenoyl-L-cysteine <=> Pantetheine 4'-phosphate + CO2 (R03269, EC 4.1.1.36). Catalysed by phosphopantothenoylcysteine decarboxylase / phosphopantothenate---cysteine ligase: coaBC.
4. Pantetheine 4'-phosphate <=> Dephospho-CoA. ATP + Pantetheine 4'-phosphate <=> Diphosphate + Dephospho-CoA (R03035, EC 2.7.7.3). Catalysed by pantetheine-phosphate adenylyltransferase: coaD (MOJ78_09235).
5. Dephospho-CoA => CoA. ATP + Dephospho-CoA <=> ADP + CoA (R00130, EC 2.7.1.24). Catalysed by dephospho-CoA kinase: coaE (MOJ78_15125).

[Further reactions]
3-Aminopropanal => beta-Alanine. 3-Aminopropanal + NAD+ + H2O <=> beta-Alanine + NADH + H+ (R00904, EC 1.2.1.3). Catalysed by aldehyde dehydrogenase (NAD+): MOJ78_03930, MOJ78_04330.
CoA + Apo-[acyl-carrier protein] => Acyl-carrier protein + Adenosine 3',5'-bisphosphate. CoA + Apo-[acyl-carrier protein] <=> Adenosine 3',5'-bisphosphate + Acyl-carrier protein (R01625, EC 2.7.8.7). Catalysed by holo-[acyl-carrier protein] synthase: acpS (MOJ78_01605).
Pyruvate => (S)-2-Acetolactate. (S)-2-Acetolactate + CO2 <=> 2 Pyruvate (R00226, EC 2.2.1.6). Catalysed by acetolactate synthase I/III small subunit: ilvN (MOJ78_01800).
(S)-2-Acetolactate => (R)-2,3-Dihydroxy-3-methylbutanoate. (R)-2,3-Dihydroxy-3-methylbutanoate + NADP+ <=> (S)-2-Acetolactate + NADPH + H+ (R04439, EC 1.1.1.86). Catalysed by ketol-acid reductoisomerase: ilvC (MOJ78_01805).
(R)-2,3-Dihydroxy-3-methylbutanoate => 3-Methyl-2-oxobutanoic acid. (R)-2,3-Dihydroxy-3-methylbutanoate <=> 3-Methyl-2-oxobutanoic acid + H2O (R04441, EC 4.2.1.9). Catalysed by dihydroxy-acid dehydratase: ilvD (MOJ78_01790).
5,6-Dihydrouracil <=> Uracil. 5,6-Dihydrouracil + NAD+ <=> Uracil + NADH + H+ (R00977, EC 1.3.1.1). Catalysed by dihydropyrimidine dehydrogenase (NAD+) subunit PreA: preA (MOJ78_16420).
5,6-Dihydrouracil => 3-Ureidopropionate. 5,6-Dihydrouracil + H2O <=> 3-Ureidopropionate (R02269, EC 3.5.2.2). Catalysed by dihydropyrimidinase: hydA (MOJ78_16415).

[Modules complete in this genome]
Valine/isoleucine biosynthesis, pyruvate => valine / 2-oxobutanoate => isoleucine (M00019)
Pantothenate biosynthesis, valine/L-aspartate => pantothenate (M00119)
Coenzyme A biosynthesis, pantothenate => CoA (M00120)
